# Alanine, aspartate and glutamate metabolism - Aurantimicrobium sp. INA4
KEGG pathway aut00250
Organism: Aurantimicrobium sp. INA4 (Prokaryotes > Bacteria > Actinomycetota > Aurantimicrobium)
The steps and any description are KEGG's general ones. This genome's genes are matched to them by orthology.
Only part of this genome's gene assignments is listed here.
Class: Metabolism > Amino acid metabolism

## Reactions
  4-Aminobutanoate <=> Succinate semialdehyde. 4-Aminobutanoate + 2-Oxoglutarate <=> Succinate semialdehyde + L-Glutamate (R01648, EC 2.6.1.19). Catalysed by 4-aminobutyrate aminotransferase / (S)-3-amino-2-methylpropionate transaminase / 5-aminovalerate transaminase: gabT (AINA4_04970).
  L-Glutamate <=> Ammonia + 2-Oxoglutarate. L-Glutamate + NADP+ + H2O <=> 2-Oxoglutarate + Ammonia + NADPH + H+ (R00248, EC 1.4.1.13). Catalysed by glutamate synthase (NADPH) small chain: gltD (AINA4_07890).
  L-Glutamine + 2-Oxoglutarate => L-Glutamate. 2 L-Glutamate + NADP+ <=> L-Glutamine + 2-Oxoglutarate + NADPH + H+ (R00114, EC 1.4.1.13). Catalysed by glutamate synthase (NADPH) small chain: gltD.
  L-Glutamine => Ammonia + L-Glutamate. L-Glutamine + H2O <=> L-Glutamate + Ammonia (R00256, EC 3.5.1.2, 6.3.5.5). Catalysed by carbamoyl-phosphate synthase large subunit: carB (AINA4_08110); carbamoyl-phosphate synthase small subunit: carA (AINA4_08120); phosphoribosylformylglycinamidine synthase subunit PurQ / glutaminase: purQ (AINA4_14140).
  L-Glutamine => Carbamoyl phosphate. 2 ATP + L-Glutamine + HCO3- + H2O <=> 2 ADP + Orthophosphate + L-Glutamate + Carbamoyl phosphate (R00575, EC 6.3.5.5). Catalysed by carbamoyl-phosphate synthase large subunit: carB; carbamoyl-phosphate synthase small subunit: carA.
  L-Glutamine => D-Glucosamine 6-phosphate. L-Glutamine + D-Fructose 6-phosphate <=> L-Glutamate + D-Glucosamine 6-phosphate (R00768, EC 2.6.1.16). Catalysed by glutamine---fructose-6-phosphate transaminase (isomerizing): glmS (AINA4_02080).
  L-Glutamine => 5-Phosphoribosylamine. 5-Phosphoribosylamine + Diphosphate + L-Glutamate <=> L-Glutamine + 5-Phospho-alpha-D-ribose 1-diphosphate + H2O (R01072, EC 2.4.2.14). Catalysed by amidophosphoribosyltransferase: purF (AINA4_14340).
  L-Aspartate => Fumarate. L-Aspartate <=> Fumarate + Ammonia (R00490, EC 4.3.1.1). Catalysed by aspartate ammonia-lyase: aspA (AINA4_05170).
  L-Aspartate <=> D-Aspartate (R00491, EC 5.1.1.13). Catalysed by aspartate racemase: racX (AINA4_06290).
  L-Aspartate <=> L-Asparagine. ATP + L-Aspartate + L-Glutamine + H2O <=> AMP + Diphosphate + L-Asparagine + L-Glutamate (R00578, EC 6.3.5.4). Catalysed by asparagine synthase (glutamine-hydrolysing): asnB (AINA4_06270).
  L-Aspartate => N6-(1,2-Dicarboxyethyl)-AMP. GTP + IMP + L-Aspartate <=> GDP + Orthophosphate + N6-(1,2-Dicarboxyethyl)-AMP (R01135, EC 6.3.4.4). Catalysed by adenylosuccinate synthase: purA (AINA4_14220).
  L-Aspartate => N-Carbamoyl-L-aspartate. Carbamoyl phosphate + L-Aspartate <=> Orthophosphate + N-Carbamoyl-L-aspartate (R01397, EC 2.1.3.2). Catalysed by aspartate carbamoyltransferase catalytic subunit: pyrB (AINA4_08150).
  L-Aspartate => N-(L-Arginino)succinate. ATP + L-Citrulline + L-Aspartate <=> AMP + Diphosphate + N-(L-Arginino)succinate (R01954, EC 6.3.4.5). Catalysed by argininosuccinate synthase: argG (AINA4_13180).
  N-(L-Arginino)succinate => Fumarate. N-(L-Arginino)succinate <=> Fumarate + L-Arginine (R01086, EC 4.3.2.1). Catalysed by argininosuccinate lyase: argH (AINA4_06250).
